KBase model GCF_000091465.1: Cofactor and Prosthetic Group Biosynthesis
Organism: Vibrio atlanticus
6 reactions and 7 genes.
The model file names no subsystems; reactions are grouped by the subsystem or pathway that their identifiers have in BiGG, VMH, KEGG or MetaCyc, so a group may be only a fragment of its pathway.

- S-Adenosyl-L-methionine + S + Dethiobiotin → L-Methionine + H+ + BIOT + 5'-Deoxyadenosine in the cytosol. Biotin synthase (EC 2.8.1.6), encoded by VS_RS09560.
- NADH + H+ + 2-C-methyl-D-erythritol2-4-cyclodiphosphate → H2O + NAD + 1-Hydroxy-2-methyl-2-butenyl 4-diphosphate in the cytosol. 2C-methyl-D-erythritol 2,4 cyclodiphosphate dehydratase, encoded by VS_RS02835.
- 3 Fumarate + ProtoporphyrinogenIX ⇌ 3 Succinate + Protoporphyrin in the cytosol. protoporphyrinogen oxidase (anaerobic) (EC 1.3.3.4), encoded by VS_RS00215.
- ATP + L-Tyrosine + L-Cysteine + 1-deoxy-D-xylulose5-phosphate → H2O + CO2 + PPi + AMP + L-Alanine + 2 H+ + 4-Methyl-5--2-phosphoethyl-thiazole + 4-Hydroxy-benzylalcohol in the cytosol. thiazole phosphate synthesis, encoded by VS_RS14510 and VS_RS14505 and VS_RS14500.
- S-Adenosyl-L-methionine + 2 H+ + Cobalt-precorrin 2 ⇌ S-Adenosyl-homocysteine + Cobalt-precorrin 3 in the cytosol. Cobalt-precorrin-2 C(20)-methyltransferase (EC 2.1.1.151), encoded by VS_RS12545.
- S-Adenosyl-L-methionine + 2-Demethylmenaquinone 8 → S-Adenosyl-homocysteine + H+ + Menaquinone 8 in the cytosol. S-adenosylmethione:2-demethylmenaquinone methyltransferase, no gene assigned.